AGORA2 Bacteroides vulgatus ERR2230150: Terpenoid backbone biosynthesis
Organism: Bacteroides vulgatus ERR2230150
12 reactions and 9 genes.

- Glyceraldehyde 3-phosphate + H+ + Pyruvate -> CO2 + 1-deoxy-D-xylulose 5-phosphate in the cytosol. 1-deoxy-D-xylulose 5-phosphate synthase (EC 4.1.3.37), encoded by ERR2230150.contigs.RAST.CDS.4900 or ERR2230150.contigs.RAST.CDS.3407.
- 1-deoxy-D-xylulose 5-phosphate + H+ + NADPH <-> 2-C-methyl-D-erythritol 4-phosphate + NADP+ in the cytosol. 1-deoxy-D-xylulose reductoisomerase, reversible (EC 1.1.1.267), encoded by ERR2230150.contigs.RAST.CDS.4806.
- 2-C-methyl-D-erythritol 4-phosphate + CTP + H+ -> 4-(cytidine 5-diphospho)-2-C-methyl-D-erythritol + Diphosphate in the cytosol. 2-C-methyl-D-erythritol 4-phosphate cytidylyltransferase (EC 2.7.7.60), encoded by ERR2230150.contigs.RAST.CDS.3930 or ERR2230150.contigs.RAST.CDS.1584.
- 4-(cytidine 5-diphospho)-2-C-methyl-D-erythritol + ATP -> 2-phospho-4-(cytidine 5-diphospho)-2-C-methyl-D-erythritol + ADP + H+ in the cytosol. 4-(cytidine 5-diphospho)-2-C-methyl-D-erythritol kinase (EC 2.7.1.148), encoded by ERR2230150.contigs.RAST.CDS.3953.
- 2-phospho-4-(cytidine 5-diphospho)-2-C-methyl-D-erythritol -> 2-C-methyl-D-erythritol 2,4-cyclodiphosphate + CMP in the cytosol. 2-C-methyl-D-erythritol 2,4-cyclodiphosphate synthase (EC 4.6.1.12), encoded by ERR2230150.contigs.RAST.CDS.4819.
- 2-C-methyl-D-erythritol 2,4-cyclodiphosphate + NADH -> 1-hydroxy-2-methyl-2-(E)-butenyl 4-diphosphate + H2O + NAD+ in the cytosol. 2C-methyl-D-erythritol 2,4 cyclodiphosphate dehydratase (EC 1.17.7.1), encoded by ERR2230150.contigs.RAST.CDS.303.
- 1-hydroxy-2-methyl-2-(E)-butenyl 4-diphosphate + H+ + NADH -> Dimethylallyl diphosphate + H2O + NAD+ in the cytosol. 1-hydroxy-2-methyl-2-(E)-butenyl 4-diphosphate reductase (dmpp) (EC 1.17.1.2), encoded by ERR2230150.contigs.RAST.CDS.2784.
- 1-hydroxy-2-methyl-2-(E)-butenyl 4-diphosphate + H+ + NADPH <-> Dimethylallyl diphosphate + H2O + NADP+ in the cytosol. 4-hydroxy-3-methylbut-2-enyl diphosphate reductase (NADP), reversible (EC 1.17.1.2), encoded by ERR2230150.contigs.RAST.CDS.2784.
- 1-hydroxy-2-methyl-2-(E)-butenyl 4-diphosphate + H+ + NADH -> H2O + Isopentenyl diphosphate + NAD+ in the cytosol. 1-hydroxy-2-methyl-2-(E)-butenyl 4-diphosphate reductase (ipdp) (EC 1.17.1.2), encoded by ERR2230150.contigs.RAST.CDS.2784.
- all-trans-Heptaprenyl diphosphate + Isopentenyl diphosphate -> all-trans-Octaprenyl diphosphate + Diphosphate in the cytosol. all-trans-Heptaprenyltransferase (EC 2.5.1.90), no gene assigned.
- Farnesyl diphosphate + 4 Isopentenyl diphosphate -> all-trans-Heptaprenyl diphosphate + 4 Diphosphate in the cytosol. prenyl transferase (EC 2.5.1.30), no gene assigned.
- 1-hydroxy-2-methyl-2-(E)-butenyl 4-diphosphate + H+ + NADPH -> H2O + Isopentenyl diphosphate + NADP+ in the cytosol. isopentenyl-diphosphateNAD(P)+ oxidoreductase (EC 1.17.1.2), encoded by ERR2230150.contigs.RAST.CDS.2784.

Genes: ERR2230150.contigs.RAST.CDS.3953, ERR2230150.contigs.RAST.CDS.2784, ERR2230150.contigs.RAST.CDS.4806, ERR2230150.contigs.RAST.CDS.4900, ERR2230150.contigs.RAST.CDS.3407, ERR2230150.contigs.RAST.CDS.303, ERR2230150.contigs.RAST.CDS.4819, ERR2230150.contigs.RAST.CDS.3930, ERR2230150.contigs.RAST.CDS.1584